Shigella_2 (cgj-tang/MAMBO_MCMC_run): Chloroalkane and chloroalkene degradation
Organism: Shigella boydii CDC 3083-94
3 reactions and 9 genes.
The model file names no subsystems; reactions are grouped by the subsystem or pathway that their identifiers have in BiGG, VMH, KEGG or MetaCyc, so a group may be only a fragment of its pathway.

reaction | equation | compartment | EC | gene rule | PMID
rxn14054_c0: trans-3-Chloro-2-propene-1-ol:NAD+ oxidoreductase | NAD + trans-3-Chloro-2-propene-1-ol <=> NADH + H+ + 3-Chloroallyl aldehyde | cytosol_0 | 1.1.1.1 | (fig|344609.11.peg.1543) or (fig|344609.11.peg.4389) or (fig|344609.11.peg.1928) or (fig|344609.11.peg.5252) or (fig|344609.11.peg.4752) or (fig|344609.11.peg.1929) or (fig|344609.11.peg.1927) | -
rxn14089_c0: cis-3-Chloro-2-propene-1-ol:NAD+ oxidoreductase | NAD + cis-3-Chloro-2-propene-1-ol <=> NADH + H+ + cis-3-Chloroallyl aldehyde | cytosol_0 | 1.1.1.1 | (fig|344609.11.peg.1543) or (fig|344609.11.peg.1927) or (fig|344609.11.peg.1929) or (fig|344609.11.peg.1928) or (fig|344609.11.peg.5252) or (fig|344609.11.peg.4752) or (fig|344609.11.peg.4389) | -
rxn00428_c0: dichloromethane chloride lyase adding H2O chloride hydrolysing formaldehyde forming | H2O + Dichloromethane <=> Formaldehyde + 2 H+ + 2 Cl- | cytosol_0 | 4.5.1.3 | (fig|344609.11.peg.4666) or (fig|344609.11.peg.3834) | -